# De Novo Triacylglycerol Biosynthesis TG(8:0/22:0/22:0) (PW141064)

Organism: Mus musculus
Category: Metabolic
Propagated by homology from PW027562

## Reactions among these elements
1. Dihydroxyacetone phosphate + NADH => Glycerol 3-phosphate + NAD; catalyst: Glycerol-3-phosphate dehydrogenase [NAD(+)], cytoplasmic (Gpd1)
2. Octanoyl-CoA + Glycerol 3-phosphate => Coenzyme A + LysoPA(8:0/0:0); catalyst: Glycerol-3-phosphate acyltransferase (Gpam)
3. LysoPA(8:0/0:0) + Docosanoyl-CoA => Coenzyme A + PA(8:0/22:0); catalyst: 1-Acyl-sn-glycerol-3-phosphate acyltransferase
4. PA(8:0/22:0) + Water => DG(8:0/22:0/0:0) + Phosphate; catalyst: Phosphatidate phosphatase
5. DG(8:0/22:0/0:0) + Docosanoyl-CoA => TG(8:0/22:0/22:0) + Coenzyme A; catalyst: Diacylglycerol O-acyltransferase

## Proteins
Glycerol-3-phosphate dehydrogenase [NAD(+)], cytoplasmic (Gpd1, P13707); Glycerol-3-phosphate dehydrogenase [NAD(+)], cytoplasmic (Gpd1, Q5DTS5); Glycerol-3-phosphate acyltransferase; 1-acyl-sn-glycerol-3-phosphate acyltransferase

## Genes in the diagram
Gpam, Agpat1, Lpin1, Dgat1

## Metabolites
Coenzyme A; DG(8:0/22:0/0:0); Dihydroxyacetone phosphate; Docosanoyl-CoA; Glycerol 3-phosphate; Hydrogen Ion; LysoPA(8:0/0:0); NAD; NADH; Octanoyl-CoA; PA(8:0/22:0); Phosphate; TG(8:0/22:0/22:0); Water

## Description
A triglyceride (TG, triacylglycerol, TAG, or triacylglyceride) is an ester derived from glycerol and three fatty acids. Triglycerides are the main constituents of body fat in humans and other animals, as well as vegetable fat. They are also present in the blood to enable the bidirectional transference of adipose fat and blood glucose from the liver, and are a major component of human skin oils. (Wikipedia) De novo biosynthesis of triglycerides is also known as the phosphatidic acid pathway, and it is mainly associated with the liver and adipose tissue. All membrane-localized enzymes are coloured dark green in the image. First, dihydroxyacetone phosphate (or glycerone phosphate) from glycolysis is used by the cytosolic enzyme glycerol-3-phosphate dehydrogenase [NAD(+)] to synthesize sn-glycerol 3-phosphate. Second, the mitochondrial outer membrane enzyme glycerol-3-phosphate acyltransferase esterifies an acyl-group to the sn-1 position of sn-glycerol 3-phosphate to form 1-acyl-sn-glycerol 3-phosphate (lysophosphatidic acid or LPA). The next three steps are localized to the endoplasmic reticulum membrane. The enzyme 1-acyl-sn-glycerol-3-phosphate acyltransferase converts LPA into phosphatidic acid (1,2-diacyl-sn-glycerol 3-phosphate) by esterifying an acyl-group to the sn-2 position of the glycerol backbone. Next, magnesium-dependent phosphatidate phosphatase catalyzes the conversion of phosphatidic acid into diacylglycerol. Last, the enzyme diacylglycerol O-acyltransferase synthesizes triacylglycerol from diacylglycerol and a fatty acyl-CoA.